One subsystem of GCA_003269275.1 (dienerlab/2026_strain_course), a genome-scale metabolic model of an organism or community that the file does not name: 18 reactions and 11 genes.

- H2O + ATP => Phosphate + H+ + ADP in the cytosol. ATP phosphohydrolase (protein-secreting) (EC 7.1.2.2), encoded by QLTS01000005_1_91 or QLTS01000001_1_331 or QLTS01000001_1_517 or QLTS01000001_1_656 or QLTS01000003_1_84 or QLTS01000006_1_47.
- ATP + 2'-Deoxy-5-hydroxymethylcytidine-5'-diphosphate <=> ADP + 2'-Deoxy-5-hydroxymethylcytidine-5'-triphosphate in the cytosol. ATP:2'-deoxy-5-hydroxymethylcytidine-5'-diphosphate phosphotransferase (EC 2.7.4.6), encoded by QLTS01000001_1_569.
- ATP + UDP <=> ADP + UTP in the cytosol. ATP:UDP phosphotransferase (EC 2.7.4.6), encoded by QLTS01000001_1_569.
- ATP + GDP <=> ADP + GTP in the cytosol. ATP:GDP phosphotransferase (EC 2.7.4.6), encoded by QLTS01000001_1_569.
- ATP + NDP <=> ADP + NTP in the cytosol. ATP:nucleoside-diphosphate phosphotransferase (EC 2.7.4.6), encoded by QLTS01000001_1_569.
- ATP + CDP <=> ADP + CTP in the cytosol. ATP:CDP phosphotransferase (EC 2.7.4.6), encoded by QLTS01000001_1_569.
- ATP + IDP <=> ADP + ITP in the cytosol. ATP:IDP phosphotransferase (EC 2.7.4.6), encoded by QLTS01000001_1_569.
- ATP + dADP <=> ADP + dATP in the cytosol. ATP:dADP phosphotransferase (EC 2.7.4.6), encoded by QLTS01000001_1_569.
- H2O + dCDP => Phosphate + 2 H+ + dCMP in the cytosol. dCDP nucleotidohydrolase (EC 3.6.1.9, 3.6.1.12, 3.6.1.65), encoded by QLTS01000002_1_16.
- H2O + H+ + dCMP => NH3 + dUMP in the cytosol. dCMP aminohydrolase (EC 3.5.4.12), encoded by QLTS01000005_1_98.
- H+ + ATP + dGMP <=> ADP + dGDP in the cytosol. ATP:(d)GMP phosphotransferase (EC 2.7.4.8), encoded by QLTS01000001_1_168.
- ATP + dGDP <=> ADP + dGTP in the cytosol. ATP:dGDP phosphotransferase (EC 2.7.4.6), encoded by QLTS01000001_1_569.
- ATP + dTDP <=> ADP + TTP in the cytosol. ATP:dTDP phosphotransferase (EC 2.7.4.6), encoded by QLTS01000001_1_569.
- ATP + dCDP <=> ADP + dCTP in the cytosol. ATP:dCDP phosphotransferase (EC 2.7.4.6), encoded by QLTS01000001_1_569.
- ATP + dUDP <=> ADP + dUTP in the cytosol. ATP:dUDP phosphotransferase (EC 2.7.4.6), encoded by QLTS01000001_1_569.
- ATP + dIDP <=> ADP + dITP in the cytosol. ATP:dIDP phosphotransferase (EC 2.7.4.6), encoded by QLTS01000001_1_569.
- ATP + Deoxynucleoside phosphate <=> ADP + Deoxynucleoside diphosphate in the cytosol. ATP:deoxynucleoside-phosphate phosphotransferase (EC 2.7.4.25, 2.7.4.14, 2.7.4.13), encoded by QLTS01000001_1_112.
- H2O + H+ + CMP => NH3 + UMP in the cytosol. dCMP deaminase (CMP) (EC 3.5.4.12), encoded by QLTS01000005_1_98.

Genes: QLTS01000005_1_91, QLTS01000001_1_331, QLTS01000001_1_517, QLTS01000001_1_656, QLTS01000003_1_84, QLTS01000006_1_47, QLTS01000001_1_569, QLTS01000005_1_98, QLTS01000002_1_16, QLTS01000001_1_168, QLTS01000001_1_112

Subsystem: pyrimidine deoxyribonucleotides biosynthesis from CTP